Exchange and demand reactions in Francisella philomiragia
Subsystem of 28110.68 (emmamglass/ProbioticsAndWomensHealth), a genome-scale metabolic model of Francisella philomiragia. It holds 52 reactions.

Boundary reactions, extracellular, both ways: Fe2+; Nicotinamide; Trithionate; K+; Citrate; Tetrathionate; Ca2+; Mg; L-Tyrosine; L-Leucine; Folate; Oxaloacetate; L-Tryptophan; Phosphate; PAN; Mn2+; L-Methionine; Deoxycytidine; Thyminose; L-Phenylalanine; Adenosine; L-Cysteine; Riboflavin; Thiamin; Pyridoxol; Na+; L-Valine; Co2+; Nitrate; L-Proline; BIOT; Cl-; H2O; Nitrite; H+; methymenaquinol 7; Menaquinol 8; Sulfite; L-Alanine; L-Arginine; L-Asparagine; L-Aspartate; L-Glutamine; L-Glutamate; Glycine; L-Histidine; L-Isoleucine; L-Lysine; L-Serine; L-Threonine; D-Glucose.
Boundary reactions, cytosol, leaves the system: Biomass.